iCN718 strain model 470.3357: Valine, leucine and isoleucine degradation
Organism: Acinetobacter baumannii strain 470.3357
14 reactions and 27 genes.

1. Branched-chain-amino-acid transaminase
   (S)-3-Methyl-2-oxopentanoate + L-Glutamate ⇌ 2-Oxoglutarate + L-Isoleucine  (cytosol)
   Genes: ABAYE0577

2. ACCDH
   Butanoyl-CoA + FAD ⇌ 3-Methylbut-2-enoyl-CoA + FADH2  (cytosol)
   Genes: (ABAYE0476 or ABAYE2013) or ABAYE2288

3. HVE
   3-Hydroxyisovaleryl-CoA ⇌ 3-Methylbut-2-enoyl-CoA + H2O  (cytosol)

4. MCTC_1
   3-Methylbut-2-enoyl-CoA + ATP C10H12N5O13P3 + Bicarbonate → 3-Methylglutaconyl-CoA + ADP C10H12N5O10P2 + Phosphate  (cytosol)
   Genes: ABAYE3079

5. HACDH
   H+ + (S)-Methylmalonate semialdehyde + NADH ⇌ S-3-hydroxyisobutyrate + NAD+  (cytosol)
   Genes: ABAYE1411 or ABAYE2460 or ABAYE3470

6. HIBUTD
   S-3-hydroxyisobutyrate + NAD+ → H+ + Malonate semialdehyde + NADH  (cytosol)
   Genes: ABAYE3767

7. MADH
   (S)-Methylmalonate semialdehyde + NAD+ → CO2 + Methylmalonate + NADH  (cytosol)
   Genes: ABAYE1028 or ABAYE1460 or ABAYE2333 or ABAYE2837

8. R02661
   FAD + Isobutyryl-CoA ⇌ 2-Methylprop-2-enoyl-CoA + FADH2  (cytosol)
   Genes: ABAYE0476 or ABAYE2013

9. 3-hydroxyacyl-CoA dehydratase (3-hydroxyisobutyryl-CoA) (mitochondria), EC 4.2.1.17
   2-Methylprop-2-enoyl-CoA + H2O → (S)-3-Hydroxyisobutyryl-CoA  (cytosol)
   Genes: ABAYE0482 or ABAYE0915 or ABAYE2065 or ABAYE2290 or ABAYE2304 or ABAYE2311 or ABAYE2369 or ABAYE2370 or ABAYE2852 or ABAYE3186 or ABAYE3763 or ABAYE3764

10. 2-oxoisovalerate dehydrogenase (acylating; 3-methyl-2-oxopentanoate), EC 1.3.99.3
   2-Methylbutanoyl-CoA + FAD ⇌ Trans-2-Methylbut-2-enoyl-CoA + FADH2  (cytosol)
   Genes: ABAYE0476 or ABAYE2013

11. 2 Methylprop 2 enoyl CoA  2 Methylbut 2 enoyl CoA, EC 4.2.1.17
   Trans-2-Methylbut-2-enoyl-CoA + H2O → (S)-3-Hydroxy-2-methylbutyryl-CoA  (cytosol)
   Genes: ABAYE0482 or ABAYE0915 or ABAYE2065 or ABAYE2290 or ABAYE2304 or ABAYE2311 or ABAYE2369 or ABAYE2370 or ABAYE2852 or ABAYE3186 or ABAYE3763 or ABAYE3764

12. 3 hydroxyacyl CoA dehydrogenase  2 Methylacetoacetyl CoA, EC 1.1.1.178, 1.1.1.35
   (S)-3-Hydroxy-2-methylbutyryl-CoA + NAD+ ⇌ 2-Methyl-3-acetoacetyl-CoA + H+ + NADH  (cytosol)
   Genes: ABAYE1411 or ABAYE2460 or ABAYE3470

13. 2-Methylacetyl-CoA thiolase, EC 2.3.1.16, 2.3.1.9
   2-Methyl-3-acetoacetyl-CoA + CoA → Acetyl-CoA + Propanoyl-CoA  (cytosol)
   Genes: ABAYE3471

14. OOAP
   L-Alanine + (S)-Methylmalonate semialdehyde ⇌ L-3-Aminoisobutanoate + Pyruvate  (cytosol)
   Genes: ABAYE1295